Pyruvate metabolism in Ehrlichia ruminantium (strain Gardel)
Subsystem of Path2Models BMID000000140375, a genome-scale metabolic model of Ehrlichia ruminantium (strain Gardel). It holds 14 reactions and 16 genes.
The model assigns no subsystems; reactions are grouped by the KEGG pathway of their KEGG reaction, so a group may be only a fragment of its pathway. Arrows are two-way because the pipeline did not curate directions.

1. Succinate:ubiquinone oxidoreductase (MNXR35686_i), EC 1.3.5.1
   succinate(2-) + Ubiquinone <=> Ubiquinol + fumarate(2-)  (intracellular)
   Genes: ERGA_CDS_01840 or ERGA_CDS_01850 or ERGA_CDS_07070 or ERGA_CDS_07080

2. (S)-malate hydro-lyase (fumarate-forming) (MNXR2338_i), EC 4.2.1.2
   H2O + fumarate(2-) <=> (S)-malate  (intracellular)
   Genes: ERGA_CDS_06550

3. (S)-malate:NAD+ oxidoreductase (MNXR3464_i), EC 1.1.1.299, 1.1.1.37, 1.1.1.38
   H(+) + NADH(2-) + oxaloacetate <=> NAD(+) + (S)-malate  (intracellular)
   Genes: ERGA_CDS_04180

4. (S)-Malate:NADP+ oxidoreductase(oxaloacetate-decarboxylating) (MNXR3471_i), EC 1.1.1.38, 1.1.1.39, 1.1.1.40, 4.1.1.3
   CO(2) + pyruvate + NADPH <=> NADP(+) + (S)-malate  (intracellular)
   Genes: ERGA_CDS_01130

5. (S)-malate:NAD+ oxidoreductase (decarboxylating) (MNXR3470_i), EC 1.1.1.38, 1.1.1.39, 1.1.1.40, 4.1.1.3
   NAD(+) + (S)-malate <=> NADH(2-) + CO(2) + pyruvate  (intracellular)
   Genes: ERGA_CDS_01130

6. pyruvate:thiamin diphosphate acetaldehydetransferase (decarboxylating) (MNXR59103_i), EC 1.2.4.1, 2.2.1.6, 4.1.1.1
   H(+) + H(+) + pyruvate + Thiamine diphosphate <=> CO(2) + 2-Hydroxyethyl-ThPP  (intracellular)
   Genes: ERGA_CDS_00910 or ERGA_CDS_07830 or ERGA_CDS_00580 or ERGA_CDS_01340 or ERGA_CDS_05280

7. R03270 (MNXR59470_i), EC 1.2.4.1
   H(+) + [Dihydrolipoyllysine-residue acetyltransferase] S-acetyldihydrolipoyllysine + Thiamine diphosphate <=> 2-Hydroxyethyl-ThPP + Enzyme N6-(lipoyl)lysine  (intracellular)
   Genes: ERGA_CDS_00910 or ERGA_CDS_07830 or ERGA_CDS_00580 or ERGA_CDS_01340 or ERGA_CDS_05280

8. enzyme N6-(dihydrolipoyl)lysine:NAD+ oxidoreductase (MNXR60456_i), EC 1.8.1.4
   H(+) + NADH(2-) + Enzyme N6-(lipoyl)lysine <=> dihydrolipoylprotein + NAD(+)  (intracellular)
   Genes: ERGA_CDS_01340 or ERGA_CDS_05280 or ERGA_CDS_02650 or ERGA_CDS_08590 or ERGA_CDS_00580 or ERGA_CDS_00910 or ERGA_CDS_07830

9. acetyl-CoA:enzyme N6-(dihydrolipoyl)lysine S-acetyltransferase (MNXR15075_i), EC 2.3.1.12
   dihydrolipoylprotein + acetyl-CoA(4-) <=> CoA + [Dihydrolipoyllysine-residue acetyltransferase] S-acetyldihydrolipoyllysine  (intracellular)
   Genes: ERGA_CDS_00580 or ERGA_CDS_00910 or ERGA_CDS_01340 or ERGA_CDS_05280 or ERGA_CDS_07830

10. pyruvate:ferredoxin 2-oxidoreductase (CoA-acetylating) (MNXR56605_i), EC 1.2.7.-, 1.2.7.1
   H(+) + CO(2) + reduced ferredoxin + acetyl-CoA(4-) <=> CoA + oxidized ferredoxin + pyruvate  (intracellular)
   Genes: ERGA_CDS_00580 or ERGA_CDS_00910 or ERGA_CDS_01340 or ERGA_CDS_05280 or ERGA_CDS_07830

11. ATP:pyruvate,phosphate phosphotransferase (MNXR4389_i), EC 2.7.9.1
   pyruvate + ATP + phosphate <=> H(+) + diphosphate(3-) + AMP + phosphoenolpyruvate  (intracellular)
   Genes: ERGA_CDS_06940

12. ATP:pyruvate 2-O-phosphotransferase (MNXR4545_i), EC 2.7.1.40
   pyruvate + ATP <=> H(+) + ADP + phosphoenolpyruvate  (intracellular)
   Genes: ERGA_CDS_08980

13. Acetyl-CoA:formate C-acetyltransferase (MNXR4175_i), EC 1.97.1.4, 2.3.1.54
   CoA + pyruvate <=> acetyl-CoA(4-) + formate  (intracellular)
   Genes: ERGA_CDS_00580 or ERGA_CDS_00910 or ERGA_CDS_01340 or ERGA_CDS_05280 or ERGA_CDS_07830

14. (S)-malate:NADP+ oxidoreductase (MNXR3468_i), EC 1.1.1.299, 1.1.1.82
   H(+) + oxaloacetate + NADPH <=> NADP(+) + (S)-malate  (intracellular)
   Genes: ERGA_CDS_04180